# Homologous recombination - Alkalihalobacillus sp. AL-G
KEGG pathway alkg03440
Organism: Alkalihalobacillus sp. AL-G (Prokaryotes > Bacteria > Bacilli > Alkalihalobacillus)
Derived from the reference map by orthology, which does not show that the pathway is active here.
Only part of this genome's gene assignments is listed here.
Class: Genetic Information Processing > Replication and repair

## Genes
- pnp (MOJ78_10070): polyribonucleotide nucleotidyltransferase [K00962; EC 2.7.7.8]
- dnaB (MOJ78_20675): replicative DNA helicase [K02314; EC 5.6.2.3]
- dnaG (MOJ78_13885): DNA primase [K02316; EC 2.7.7.101]
- polA (MOJ78_15140): DNA polymerase I [K02335; EC 2.7.7.7]
- MOJ78_15220: DNA polymerase III subunit alpha [K02337; EC 2.7.7.7]
- dnaN (MOJ78_00010): DNA polymerase III subunit beta [K02338; EC 2.7.7.7]
- dnaN (MOJ78_05205): DNA polymerase III subunit beta [K02338; EC 2.7.7.7]
- holA (MOJ78_14060): DNA polymerase III subunit delta [K02340; EC 2.7.7.7]
- holB (MOJ78_00305): DNA polymerase III subunit delta' [K02341; EC 2.7.7.7]
- dnaX (MOJ78_00240): DNA polymerase III subunit gamma/tau [K02343; EC 2.7.7.7]
- ssb (MOJ78_20700): single-strand DNA-binding protein [K03111]
- MOJ78_08155: AAA family ATPase [K03546]
- ruvB (MOJ78_14480): holliday junction DNA helicase RuvB [K03551; EC 5.6.2.4]
- recX (MOJ78_03365): regulatory protein [K03565]
- MOJ78_14345: ATP-dependent RecD-like DNA helicase [K03581; EC 3.1.11.5]
- recO (MOJ78_13915): DNA repair protein RecO (recombination protein O) [K03584]
- recF (MOJ78_00020): DNA replication and repair protein RecF [K03629]
- recN (MOJ78_13165): DNA repair protein RecN (Recombination protein N) [K03631]
- recG (MOJ78_09635): ATP-dependent DNA helicase RecG [K03655; EC 5.6.2.4]
- MOJ78_04190: UvrD-helicase domain-containing protein [K03657; EC 5.6.2.4]
- recU (MOJ78_12130): recombination protein U [K03700]
- priA (MOJ78_09555): primosomal protein N' (replication factor Y) (superfamily II helicase) [K04066; EC 5.6.2.4]
- recR (MOJ78_00250): recombination protein RecR [K06187]
- recJ (MOJ78_14420): single-stranded-DNA-specific exonuclease [K07462; EC 3.1.-.-]
- dnaI (MOJ78_15100): primosomal protein DnaI [K11144]
- addA (MOJ78_08145): ATP-dependent helicase/nuclease subunit A [K16898; EC 5.6.2.4, 3.1.-.-]
- addB (MOJ78_08140): ATP-dependent helicase/nuclease subunit B [K16899; EC 5.6.2.4, 3.1.-.-]
